Gut microbiome atlas model msp_0493: Pyruvate metabolism
Organism: [Eubacterium] sp. CAG:603 & sp.  2789STDY5608818 (metagenomic species pangenome msp_0493)
12 reactions.
The model file names no subsystems; reactions are grouped by the subsystem or pathway that their identifiers have in BiGG, VMH, KEGG or MetaCyc, so a group may be only a fragment of its pathway.

reaction | equation | compartment | EC | gene rule | PMID
rxn00151: ATP:pyruvate,orthophosphate phosphotransferase | PPi + AMP + Phosphoenolpyruvate -> ATP + Phosphate + Pyruvate + H+ | cytosol | 2.7.9.1 | - | -
rxn00157: Acetyl-CoA:formate C-acetyltransferase | CoA + Pyruvate -> Acetyl-CoA + Formate | cytosol | 2.3.1.54 | - | -
rxn00677: Acetyl-CoA:propanoate CoA-transferase | Acetyl-CoA + Propionate <-> Acetate + Propionyl-CoA | cytosol | 2.8.3.1 | - | -
rxn00159: (S)-Malate:NADP+ oxidoreductase(oxaloacetate-decarboxylating) | NAD + L-Malate <-> NADH + CO2 + Pyruvate | cytosol | 1.1.1.38, 1.1.1.39, 1.1.1.40, 4.1.1.3 | - | -
rxn00161: (S)-Malate:NADP+ oxidoreductase(oxaloacetate-decarboxylating) | NADP + L-Malate <-> NADPH + CO2 + Pyruvate | cytosol | 1.1.1.38, 1.1.1.39, 1.1.1.40, 4.1.1.3 | - | -
rxn00500: (R)-Lactate:NAD+ oxidoreductase | NADH + Pyruvate + H+ -> NAD + D-Lactate | cytosol | 1.1.1.28 | - | -
rxn00162: Oxaloacetate carboxy-lyase | Oxaloacetate + H+ -> CO2 + Pyruvate | cytosol | 4.1.1.3 | - | -
rxn00227: Acetyl phosphate phosphohydrolase | H2O + Acetylphosphate -> Phosphate + Acetate + 2 H+ | cytosol | 3.6.1.7 | - | -
rxn01274: S-(2-Hydroxyacyl)glutathione hydrolase | H2O + (R)-S-Lactoylglutathione -> GSH + H+ + D-Lactate | cytosol | 3.1.2.6 | - | -
rxn01667: NTP:pyruvate O2-phosphotransferase | Phosphoenolpyruvate + NDP -> Pyruvate + NTP | cytosol | 2.7.1.40 | - | -
rxn01834: (R)-S-Lactoylglutathione methylglyoxal-lyase (isomerizing) | (R)-S-Lactoylglutathione -> GSH + 2-Oxopropanal | cytosol | 4.4.1.5 | - | -
rxn01831: (R)-Lactaldehyde:NAD+ oxidoreductase | NADH + H+ + 2-Oxopropanal -> NAD + D-Lactaldehyde | cytosol | 1.1.1.78, 1.1.1.79, 1.1.1.21 | - | -